# Biosynthesis of amino acids - Yersinia kristensenii
KEGG pathway yki01230
Organism: Yersinia kristensenii (Prokaryotes > Bacteria > Enterobacteria > Yersinia)
Projected from a reference pathway through KEGG orthologs, so not all of it need apply to this organism.
Class: Pathway map

This map presents a modular architecture of the biosynthesis pathways of twenty amino acids, which may be viewed as consisting of the core part and its extensions. The core part is the KEGG module for conversion of three-carbon compounds from glyceraldehyde-3P to pyruvate, together with the pathways around serine and glycine. This KEGG module is the most conserved one in the KEGG MODULE database and is found in almost all the completely sequenced genomes. The extensions are the pathways containing the reaction modules RM001, RM033, RM032, and RM002 for biosynthesis of branched-chain amino acids (left) and basic amino acids (bottom), and the pathways for biosynthesis of histidine and aromatic amino acids (top right). It is interesting to note that the so-called essential amino acids that cannot be synthesized in human and other organisms generally appear in these extensions. Furthermore, the bottom extension of basic amino acids appears to be most divergent containing multiple pathways for lysine biosynthesis and multiple gene sets for arginine biosynthesis.

[Valine/isoleucine biosynthesis, pyruvate => valine / 2-oxobutanoate => isoleucine (module M00019, complete in this genome)]
1) Pyruvate => (S)-2-Acetolactate. (S)-2-Acetolactate + CO2 <=> 2 Pyruvate (R00226, EC 2.2.1.6). Catalysed by acetolactate synthase I/II/III large subunit: HRD70_05245, ilvI (HRD70_08210), ilvB (HRD70_15345); acetolactate synthase I/III small subunit: ilvN (HRD70_08215), ilvN (HRD70_15340); acetolactate synthase II small subunit: ilvM (HRD70_05250).
2) (S)-2-Acetolactate <=> 3-Hydroxy-3-methyl-2-oxobutanoic acid (R05071, EC 1.1.1.86). Catalysed by ketol-acid reductoisomerase: ilvC (HRD70_05280).
3) 3-Hydroxy-3-methyl-2-oxobutanoic acid => (R)-2,3-Dihydroxy-3-methylbutanoate. (R)-2,3-Dihydroxy-3-methylbutanoate + NADP+ <=> 3-Hydroxy-3-methyl-2-oxobutanoic acid + NADPH + H+ (R04440, EC 1.1.1.86). Catalysed by ketol-acid reductoisomerase: ilvC.
Alternative to steps 2-3: (S)-2-Acetolactate => (R)-2,3-Dihydroxy-3-methylbutanoate. (R)-2,3-Dihydroxy-3-methylbutanoate + NADP+ <=> (S)-2-Acetolactate + NADPH + H+ (R04439, EC 1.1.1.86). Catalysed by ketol-acid reductoisomerase: ilvC.
4) (R)-2,3-Dihydroxy-3-methylbutanoate => 3-Methyl-2-oxobutanoic acid. (R)-2,3-Dihydroxy-3-methylbutanoate <=> 3-Methyl-2-oxobutanoic acid + H2O (R04441, EC 4.2.1.9). Catalysed by dihydroxy-acid dehydratase: ilvD (HRD70_05260).
5) 3-Methyl-2-oxobutanoic acid <=> L-Valine. L-Valine + 2-Oxoglutarate <=> 3-Methyl-2-oxobutanoic acid + L-Glutamate (R01214, EC 2.6.1.42). Catalysed by branched-chain amino acid aminotransferase: HRD70_05255.
6) New starting compound: 2-Oxobutanoate => (S)-2-Aceto-2-hydroxybutanoate. Pyruvate + 2-Oxobutanoate <=> (S)-2-Aceto-2-hydroxybutanoate + CO2 (R08648, EC 2.2.1.6). Catalysed by acetolactate synthase I/II/III large subunit: HRD70_05245, ilvI, ilvB; acetolactate synthase I/III small subunit: ilvN; acetolactate synthase II small subunit: ilvM.
7) (S)-2-Aceto-2-hydroxybutanoate <=> (R)-3-Hydroxy-3-methyl-2-oxopentanoate (R05069, EC 1.1.1.86). Catalysed by ketol-acid reductoisomerase: ilvC.
8) (R)-3-Hydroxy-3-methyl-2-oxopentanoate => (R)-2,3-Dihydroxy-3-methylpentanoate. (R)-2,3-Dihydroxy-3-methylpentanoate + NADP+ <=> (R)-3-Hydroxy-3-methyl-2-oxopentanoate + NADPH + H+ (R05068, EC 1.1.1.86). Catalysed by ketol-acid reductoisomerase: ilvC.
9) (R)-2,3-Dihydroxy-3-methylpentanoate => (S)-3-Methyl-2-oxopentanoic acid. (R)-2,3-Dihydroxy-3-methylpentanoate <=> (S)-3-Methyl-2-oxopentanoic acid + H2O (R05070, EC 4.2.1.9). Catalysed by dihydroxy-acid dehydratase: ilvD.
10) (S)-3-Methyl-2-oxopentanoic acid <=> L-Isoleucine. L-Isoleucine + 2-Oxoglutarate <=> (S)-3-Methyl-2-oxopentanoic acid + L-Glutamate (R02199, EC 2.6.1.42). Catalysed by branched-chain amino acid aminotransferase: HRD70_05255.

[Lysine biosynthesis, succinyl-DAP pathway, aspartate => lysine (module M00016, complete in this genome)]
1) L-Aspartate => 4-Phospho-L-aspartate. ATP + L-Aspartate <=> ADP + 4-Phospho-L-aspartate (R00480, EC 2.7.2.4). Catalysed by aspartate kinase: lysC (HRD70_02560); bifunctional aspartokinase / homoserine dehydrogenase 1: thrA (HRD70_07930); bifunctional aspartokinase / homoserine dehydrogenase 2: HRD70_05075.
2) 4-Phospho-L-aspartate => L-Aspartate 4-semialdehyde. L-Aspartate 4-semialdehyde + Orthophosphate + NADP+ <=> 4-Phospho-L-aspartate + NADPH + H+ (R02291, EC 1.2.1.11). Catalysed by aspartate-semialdehyde dehydrogenase: asd (HRD70_03510).
3) L-Aspartate 4-semialdehyde => (2S,4S)-4-Hydroxy-2,3,4,5-tetrahydrodipicolinate. L-Aspartate 4-semialdehyde + Pyruvate <=> (2S,4S)-4-Hydroxy-2,3,4,5-tetrahydrodipicolinate + H2O (R10147, EC 4.3.3.7). Catalysed by 4-hydroxy-tetrahydrodipicolinate synthase: dapA (HRD70_10400).
4) (2S,4S)-4-Hydroxy-2,3,4,5-tetrahydrodipicolinate => 2,3,4,5-Tetrahydrodipicolinate. 2,3,4,5-Tetrahydrodipicolinate + NAD+ + H2O <=> (2S,4S)-4-Hydroxy-2,3,4,5-tetrahydrodipicolinate + NADH + H+ (R04198, EC 1.17.1.8). Catalysed by 4-hydroxy-tetrahydrodipicolinate reductase: dapB (HRD70_08035). Alternatively: 2,3,4,5-Tetrahydrodipicolinate + NADP+ + H2O <=> (2S,4S)-4-Hydroxy-2,3,4,5-tetrahydrodipicolinate + NADPH + H+ (R04199, EC 1.17.1.8). Catalysed by 4-hydroxy-tetrahydrodipicolinate reductase: dapB.
5) 2,3,4,5-Tetrahydrodipicolinate => N-Succinyl-2-L-amino-6-oxoheptanedioate. Succinyl-CoA + 2,3,4,5-Tetrahydrodipicolinate + H2O <=> CoA + N-Succinyl-2-L-amino-6-oxoheptanedioate (R04365, EC 2.3.1.117). Catalysed by 2,3,4,5-tetrahydropyridine-2,6-dicarboxylate N-succinyltransferase: dapD (HRD70_00010).
6) N-Succinyl-2-L-amino-6-oxoheptanedioate => N-Succinyl-LL-2,6-diaminoheptanedioate. N-Succinyl-LL-2,6-diaminoheptanedioate + 2-Oxoglutarate <=> N-Succinyl-2-L-amino-6-oxoheptanedioate + L-Glutamate (R04475, EC 2.6.1.17). Catalysed by acetylornithine/N-succinyldiaminopimelate aminotransferase: HRD70_03230.
7) N-Succinyl-LL-2,6-diaminoheptanedioate => LL-2,6-Diaminoheptanedioate. N-Succinyl-LL-2,6-diaminoheptanedioate + H2O <=> Succinate + LL-2,6-Diaminoheptanedioate (R02734, EC 3.5.1.18). Catalysed by succinyl-diaminopimelate desuccinylase: dapE (HRD70_10445).
8) LL-2,6-Diaminoheptanedioate <=> meso-2,6-Diaminoheptanedioate (R02735, EC 5.1.1.7). Catalysed by diaminopimelate epimerase: dapF (HRD70_05515).
9) meso-2,6-Diaminoheptanedioate => L-Lysine. meso-2,6-Diaminoheptanedioate <=> L-Lysine + CO2 (R00451, EC 4.1.1.20). Catalysed by diaminopimelate decarboxylase: lysA (HRD70_00225).

[Methionine biosynthesis, aspartate => homoserine => methionine (module M00017, complete in this genome)]
1) L-Aspartate => 4-Phospho-L-aspartate. Reaction R00480 (lysC, thrA, HRD70_05075), as in step 1 of module M00016.
2) 4-Phospho-L-aspartate => L-Aspartate 4-semialdehyde. Reaction R02291 (asd), as in step 2 of module M00016.
3) L-Aspartate 4-semialdehyde => L-Homoserine. L-Homoserine + NAD+ <=> L-Aspartate 4-semialdehyde + NADH + H+ (R01773, EC 1.1.1.3). Catalysed by bifunctional aspartokinase / homoserine dehydrogenase 1: thrA; bifunctional aspartokinase / homoserine dehydrogenase 2: HRD70_05075. Alternatively: L-Homoserine + NADP+ <=> L-Aspartate 4-semialdehyde + NADPH + H+ (R01775, EC 1.1.1.3). Catalysed by bifunctional aspartokinase / homoserine dehydrogenase 1: thrA; bifunctional aspartokinase / homoserine dehydrogenase 2: HRD70_05075.
4) L-Homoserine => O-Succinyl-L-homoserine. Succinyl-CoA + L-Homoserine <=> CoA + O-Succinyl-L-homoserine (R01777, EC 2.3.1.46). Catalysed by homoserine O-succinyltransferase/O-acetyltransferase: metA (HRD70_02635).
5) O-Succinyl-L-homoserine => L-Cystathionine. O-Succinyl-L-homoserine + L-Cysteine <=> L-Cystathionine + Succinate (R03260, EC 2.5.1.48). Catalysed by cystathionine gamma-synthase: metB (HRD70_05070).
6) From the product of step 3: L-Homoserine => O-Phospho-L-homoserine. ATP + L-Homoserine <=> ADP + O-Phospho-L-homoserine (R01771, EC 2.7.1.39). Catalysed by homoserine kinase: thrB (HRD70_07935).
7) O-Phospho-L-homoserine => L-Cystathionine. Reaction R13363. No gene is listed for this step.
8) L-Cystathionine => L-Homocysteine. L-Cystathionine + H2O <=> L-Homocysteine + Ammonia + Pyruvate (R01286, EC 4.4.1.13). Catalysed by cysteine-S-conjugate beta-lyase: metC (HRD70_01455); cysteine-S-conjugate beta-lyase: HRD70_15575.
9) L-Homocysteine => L-Methionine. 5-Methyltetrahydrofolate + L-Homocysteine <=> Tetrahydrofolate + L-Methionine (R00946, EC 2.1.1.13). Catalysed by 5-methyltetrahydrofolate--homocysteine methyltransferase: metH (HRD70_02580). Alternatively: 5-Methyltetrahydropteroyltri-L-glutamate + L-Homocysteine <=> Tetrahydropteroyltri-L-glutamate + L-Methionine (R04405, EC 2.1.1.14). Catalysed by 5-methyltetrahydropteroyltriglutamate--homocysteine methyltransferase: metE (HRD70_05810).

[Histidine biosynthesis, PRPP => histidine (module M00026, complete in this genome)]
1) 5-Phospho-alpha-D-ribose 1-diphosphate => 1-(5-Phospho-D-ribosyl)-ATP. 1-(5-Phospho-D-ribosyl)-ATP + Diphosphate <=> ATP + 5-Phospho-alpha-D-ribose 1-diphosphate (R01071, EC 2.4.2.17). Catalysed by ATP phosphoribosyltransferase: hisG (HRD70_18805).
2) 1-(5-Phospho-D-ribosyl)-ATP => Phosphoribosyl-AMP. 1-(5-Phospho-D-ribosyl)-ATP + H2O <=> Phosphoribosyl-AMP + Diphosphate (R04035, EC 3.6.1.31). Catalysed by phosphoribosyl-AMP cyclohydrolase / phosphoribosyl-ATP pyrophosphohydrolase: HRD70_18840.
3) Phosphoribosyl-AMP => 5-(5-Phospho-D-ribosylaminoformimino)-1-(5-phosphoribosyl)-imidazole-4-carboxamide. Phosphoribosyl-AMP + H2O <=> 5-(5-Phospho-D-ribosylaminoformimino)-1-(5-phosphoribosyl)-imidazole-4-carboxamide (R04037, EC 3.5.4.19). Catalysed by phosphoribosyl-AMP cyclohydrolase / phosphoribosyl-ATP pyrophosphohydrolase: HRD70_18840.
4) 5-(5-Phospho-D-ribosylaminoformimino)-1-(5-phosphoribosyl)-imidazole-4-carboxamide <=> N-(5'-Phospho-D-1'-ribulosylformimino)-5-amino-1-(5''-phospho-D-ribosyl)-4-imidazolecarboxamide (R04640, EC 5.3.1.16). Catalysed by phosphoribosylformimino-5-aminoimidazole carboxamide ribotide isomerase: hisA (HRD70_18830).
5) N-(5'-Phospho-D-1'-ribulosylformimino)-5-amino-1-(5''-phospho-D-ribosyl)-4-imidazolecarboxamide => D-erythro-1-(Imidazol-4-yl)glycerol 3-phosphate. N-(5'-Phospho-D-1'-ribulosylformimino)-5-amino-1-(5''-phospho-D-ribosyl)-4-imidazolecarboxamide + L-Glutamine <=> D-erythro-1-(Imidazol-4-yl)glycerol 3-phosphate + 1-(5'-Phosphoribosyl)-5-amino-4-imidazolecarboxamide + L-Glutamate (R04558, EC 4.3.2.10). Catalysed by imidazole glycerol-phosphate synthase subunit HisF: hisF (HRD70_18835); imidazole glycerol-phosphate synthase subunit HisH: hisH (HRD70_18825).
6) D-erythro-1-(Imidazol-4-yl)glycerol 3-phosphate => 3-(Imidazol-4-yl)-2-oxopropyl phosphate. D-erythro-1-(Imidazol-4-yl)glycerol 3-phosphate <=> 3-(Imidazol-4-yl)-2-oxopropyl phosphate + H2O (R03457, EC 4.2.1.19). Catalysed by imidazoleglycerol-phosphate dehydratase / histidinol-phosphatase: hisB (HRD70_18820).
7) 3-(Imidazol-4-yl)-2-oxopropyl phosphate => L-Histidinol phosphate. L-Histidinol phosphate + 2-Oxoglutarate <=> 3-(Imidazol-4-yl)-2-oxopropyl phosphate + L-Glutamate (R03243, EC 2.6.1.9). Catalysed by histidinol-phosphate aminotransferase: hisC (HRD70_18815).
8) L-Histidinol phosphate => L-Histidinol. L-Histidinol phosphate + H2O <=> L-Histidinol + Orthophosphate (R03013, EC 3.1.3.15). Catalysed by imidazoleglycerol-phosphate dehydratase / histidinol-phosphatase: hisB.
9) L-Histidinol => L-Histidinal. L-Histidinol + NAD+ <=> L-Histidinal + NADH + H+ (R03012, EC 1.1.1.23). Catalysed by histidinol dehydrogenase: hisD (HRD70_18810).
10) L-Histidinal => L-Histidine. L-Histidinal + H2O + NAD+ <=> L-Histidine + NADH + H+ (R01163, EC 1.1.1.23). Catalysed by histidinol dehydrogenase: hisD.

[Shikimate pathway, phosphoenolpyruvate + erythrose-4P => chorismate (module M00022, complete in this genome)]
1) Phosphoenolpyruvate + D-Erythrose 4-phosphate => 2-Dehydro-3-deoxy-D-arabino-heptonate 7-phosphate. Phosphoenolpyruvate + D-Erythrose 4-phosphate + H2O <=> 2-Dehydro-3-deoxy-D-arabino-heptonate 7-phosphate + Orthophosphate (R01826, EC 2.5.1.54). Catalysed by 3-deoxy-7-phosphoheptulonate synthase: HRD70_09230, HRD70_14740, aroG (HRD70_19550).
2) 2-Dehydro-3-deoxy-D-arabino-heptonate 7-phosphate => 3-Dehydroquinate. 2-Dehydro-3-deoxy-D-arabino-heptonate 7-phosphate <=> 3-Dehydroquinate + Orthophosphate (R03083, EC 4.2.3.4). Catalysed by 3-dehydroquinate synthase: aroB (HRD70_03320).
3) 3-Dehydroquinate => 3-Dehydroshikimate. 3-Dehydroquinate <=> 3-Dehydroshikimate + H2O (R03084, EC 4.2.1.10). Catalysed by 3-dehydroquinate dehydratase II: aroQ (HRD70_02320).
4) 3-Dehydroshikimate => Shikimate. Shikimate + NADP+ <=> 3-Dehydroshikimate + NADPH + H+ (R02413, EC 1.1.1.25). Catalysed by shikimate dehydrogenase: aroE (HRD70_02875).
5) Shikimate => Shikimate 3-phosphate. ATP + Shikimate <=> ADP + Shikimate 3-phosphate (R02412, EC 2.7.1.71). Catalysed by shikimate kinase: aroK (HRD70_03325), aroL (HRD70_21485).
6) Shikimate 3-phosphate => 5-O-(1-Carboxyvinyl)-3-phosphoshikimate. Phosphoenolpyruvate + Shikimate 3-phosphate <=> Orthophosphate + 5-O-(1-Carboxyvinyl)-3-phosphoshikimate (R03460, EC 2.5.1.19). Catalysed by 3-phosphoshikimate 1-carboxyvinyltransferase: aroA (HRD70_12575).
7) 5-O-(1-Carboxyvinyl)-3-phosphoshikimate => Chorismate. 5-O-(1-Carboxyvinyl)-3-phosphoshikimate <=> Chorismate + Orthophosphate (R01714, EC 4.2.3.5). Catalysed by chorismate synthase: aroC (HRD70_11340).

[Tryptophan biosynthesis, chorismate => tryptophan (module M00023, complete in this genome)]
1) Chorismate => Anthranilate. Chorismate + Ammonia <=> Anthranilate + Pyruvate + H2O (R00985, EC 4.1.3.27). Catalysed by anthranilate synthase component I: HRD70_15895; anthranilate synthase component II: HRD70_15900. Alternatively: Chorismate + L-Glutamine <=> Anthranilate + Pyruvate + L-Glutamate (R00986, EC 4.1.3.27). Catalysed by anthranilate synthase component I: HRD70_15895; anthranilate synthase component II: HRD70_15900.
2) Anthranilate => N-(5-Phospho-D-ribosyl)anthranilate. N-(5-Phospho-D-ribosyl)anthranilate + Diphosphate <=> Anthranilate + 5-Phospho-alpha-D-ribose 1-diphosphate (R01073, EC 2.4.2.18). Catalysed by anthranilate phosphoribosyltransferase: trpD (HRD70_15905).
3) N-(5-Phospho-D-ribosyl)anthranilate <=> 1-(2-Carboxyphenylamino)-1-deoxy-D-ribulose 5-phosphate (R03509, EC 5.3.1.24). Catalysed by indole-3-glycerol phosphate synthase / phosphoribosylanthranilate isomerase: trpCF (HRD70_15910).
4) 1-(2-Carboxyphenylamino)-1-deoxy-D-ribulose 5-phosphate => Indoleglycerol phosphate. 1-(2-Carboxyphenylamino)-1-deoxy-D-ribulose 5-phosphate <=> Indoleglycerol phosphate + CO2 + H2O (R03508, EC 4.1.1.48). Catalysed by indole-3-glycerol phosphate synthase / phosphoribosylanthranilate isomerase: trpCF.
5) Indoleglycerol phosphate => L-Tryptophan. L-Serine + Indoleglycerol phosphate <=> L-Tryptophan + D-Glyceraldehyde 3-phosphate + H2O (R02722, EC 4.2.1.20). Catalysed by tryptophan synthase alpha chain: trpA (HRD70_15920); tryptophan synthase beta chain: trpB (HRD70_15915).

[Glycolysis, core module involving three-carbon compounds (module M00002, complete in this genome)]
1) Glycerone phosphate <=> D-Glyceraldehyde 3-phosphate. D-Glyceraldehyde 3-phosphate <=> Glycerone phosphate (R01015, EC 5.3.1.1). Catalysed by triosephosphate isomerase (TIM): tpiA (HRD70_04980).
2) D-Glyceraldehyde 3-phosphate <=> 3-Phospho-D-glyceroyl phosphate. D-Glyceraldehyde 3-phosphate + Orthophosphate + NAD+ <=> 3-Phospho-D-glyceroyl phosphate + NADH + H+ (R01061, EC 1.2.1.12). Catalysed by glyceraldehyde 3-phosphate dehydrogenase (phosphorylating): gap (HRD70_13595), gapA (HRD70_16150).
3) 3-Phospho-D-glyceroyl phosphate <=> 3-Phospho-D-glycerate. ATP + 3-Phospho-D-glycerate <=> ADP + 3-Phospho-D-glyceroyl phosphate (R01512, EC 2.7.2.3). Catalysed by phosphoglycerate kinase: pgk (HRD70_00645).
4) 3-Phospho-D-glycerate <=> 2-Phospho-D-glycerate. 2-Phospho-D-glycerate <=> 3-Phospho-D-glycerate (R01518, EC 5.4.2.11, 5.4.2.12). Catalysed by 2,3-bisphosphoglycerate-dependent phosphoglycerate mutase: gpmA (HRD70_19545); 2,3-bisphosphoglycerate-independent phosphoglycerate mutase: gpmM (HRD70_04905); 2,3-bisphosphoglycerate-dependent phosphoglycerate mutase: gpmB (HRD70_07905).
5) 2-Phospho-D-glycerate <=> Phosphoenolpyruvate. 2-Phospho-D-glycerate <=> Phosphoenolpyruvate + H2O (R00658, EC 4.2.1.11). Catalysed by enolase 1/2/3: eno (HRD70_08640).
6) Phosphoenolpyruvate => Pyruvate. ATP + Pyruvate <=> ADP + Phosphoenolpyruvate (R00200, EC 2.7.1.40). Catalysed by pyruvate kinase: pykF (HRD70_14820), pyk (HRD70_16720).

[Ornithine biosynthesis, glutamate => ornithine (module M00028, complete in this genome)]
1) L-Glutamate => N-Acetyl-L-glutamate. Acetyl-CoA + L-Glutamate <=> CoA + N-Acetyl-L-glutamate (R00259, EC 2.3.1.1). Catalysed by amino-acid N-acetyltransferase: argA (HRD70_00125).
2) N-Acetyl-L-glutamate => N-Acetyl-L-glutamate 5-phosphate. ATP + N-Acetyl-L-glutamate <=> ADP + N-Acetyl-L-glutamate 5-phosphate (R02649, EC 2.7.2.8). Catalysed by acetylglutamate kinase: argB (HRD70_05100).
3) N-Acetyl-L-glutamate 5-phosphate => N-Acetyl-L-glutamate 5-semialdehyde. N-Acetyl-L-glutamate 5-semialdehyde + Orthophosphate + NADP+ <=> N-Acetyl-L-glutamate 5-phosphate + NADPH + H+ (R03443, EC 1.2.1.38). Catalysed by N-acetyl-gamma-glutamyl-phosphate reductase: argC (HRD70_05095).
4) N-Acetyl-L-glutamate 5-semialdehyde => N-Acetylornithine. N-Acetylornithine + 2-Oxoglutarate <=> N-Acetyl-L-glutamate 5-semialdehyde + L-Glutamate (R02283, EC 2.6.1.11). Catalysed by acetylornithine/N-succinyldiaminopimelate aminotransferase: HRD70_03230.
5) N-Acetylornithine => L-Ornithine. N-Acetylornithine + H2O <=> Acetate + L-Ornithine (R00669, EC 3.5.1.16). Catalysed by acetylornithine deacetylase: argE (HRD70_05090).

[Pentose phosphate pathway, non-oxidative phase, fructose-6P => ribose-5P (module M00007, complete in this genome)]
1) D-Fructose 6-phosphate + D-Glyceraldehyde 3-phosphate <=> D-Erythrose 4-phosphate + D-Xylulose 5-phosphate (R01067, EC 2.2.1.1). Catalysed by transketolase: tkt (HRD70_00655).
2) D-Erythrose 4-phosphate + D-Fructose 6-phosphate <=> Sedoheptulose 7-phosphate + D-Glyceraldehyde 3-phosphate. Sedoheptulose 7-phosphate + D-Glyceraldehyde 3-phosphate <=> D-Erythrose 4-phosphate + D-Fructose 6-phosphate (R08575, EC 2.2.1.2). Catalysed by transaldolase: tal (HRD70_07950).
3) Sedoheptulose 7-phosphate + D-Glyceraldehyde 3-phosphate <=> D-Ribose 5-phosphate + D-Xylulose 5-phosphate (R01641, EC 2.2.1.1). Catalysed by transketolase: tkt.
4) D-Xylulose 5-phosphate <=> D-Ribulose 5-phosphate. D-Ribulose 5-phosphate <=> D-Xylulose 5-phosphate (R01529, EC 5.1.3.1). Catalysed by ribulose-phosphate 3-epimerase: rpe (HRD70_03305).
5) D-Ribulose 5-phosphate <=> D-Ribose 5-phosphate. D-Ribose 5-phosphate <=> D-Ribulose 5-phosphate (R01056, EC 5.3.1.6). Catalysed by ribose 5-phosphate isomerase A: rpiA (HRD70_00615).

[Serine biosynthesis, glycerate-3P => serine (module M00020, complete in this genome)]
1) 3-Phospho-D-glycerate <=> 3-Phosphonooxypyruvate. 3-Phospho-D-glycerate + NAD+ <=> 3-Phosphonooxypyruvate + NADH + H+ (R01513, EC 1.1.1.95). Catalysed by D-3-phosphoglycerate dehydrogenase / 2-oxoglutarate reductase: serA (HRD70_00610), HRD70_18170.
2) 3-Phosphonooxypyruvate <=> O-Phospho-L-serine. O-Phospho-L-serine + 2-Oxoglutarate <=> 3-Phosphonooxypyruvate + L-Glutamate (R04173, EC 2.6.1.52). Catalysed by phosphoserine aminotransferase: serC (HRD70_12570).
3) O-Phospho-L-serine => L-Serine. O-Phospho-L-serine + H2O <=> L-Serine + Orthophosphate (R00582, EC 3.1.3.3). Catalysed by phosphoserine phosphatase: serB (HRD70_07830).

[Phenylalanine biosynthesis, chorismate => phenylpyruvate => phenylalanine (module M00024, complete in this genome)]
1) Chorismate <=> Prephenate (R01715, EC 5.4.99.5). Catalysed by chorismate mutase / prephenate dehydratase: pheA (HRD70_09240); chorismate mutase / prephenate dehydrogenase: tyrA (HRD70_09235).
2) Prephenate => Phenylpyruvate. Prephenate <=> Phenylpyruvate + H2O + CO2 (R01373, EC 4.2.1.51, 4.2.1.91). Catalysed by cyclohexadienyl dehydratase: HRD70_08890; chorismate mutase / prephenate dehydratase: pheA.
3) Phenylpyruvate => L-Phenylalanine. L-Phenylalanine + 2-Oxoglutarate <=> Phenylpyruvate + L-Glutamate (R00694, EC 2.6.1.1, 2.6.1.57, 2.6.1.9). Catalysed by aspartate aminotransferase: HRD70_12680; histidinol-phosphate aminotransferase: hisC; aromatic-amino-acid transaminase: HRD70_02450.

[Tyrosine biosynthesis, chorismate => HPP => tyrosine (module M00025, complete in this genome)]
1) Chorismate => Prephenate. Reaction R01715 (pheA, tyrA), as in step 1 of module M00024.
2) Prephenate => 3-(4-Hydroxyphenyl)pyruvate. Prephenate + NAD+ <=> 3-(4-Hydroxyphenyl)pyruvate + CO2 + NADH + H+ (R01728, EC 1.3.1.12). Catalysed by chorismate mutase / prephenate dehydrogenase: tyrA.
3) 3-(4-Hydroxyphenyl)pyruvate => L-Tyrosine. L-Tyrosine + 2-Oxoglutarate <=> 3-(4-Hydroxyphenyl)pyruvate + L-Glutamate (R00734, EC 2.6.1.1, 2.6.1.57, 2.6.1.9). Catalysed by aspartate aminotransferase: HRD70_12680; histidinol-phosphate aminotransferase: hisC; aromatic-amino-acid transaminase: HRD70_02450.

[Citrate cycle, first carbon oxidation, oxaloacetate => 2-oxoglutarate (module M00010, complete in this genome)]
1) Oxaloacetate + Acetyl-CoA => Citrate. Citrate + CoA <=> Acetyl-CoA + H2O + Oxaloacetate (R00351, EC 2.3.3.1). Catalysed by citrate synthase: HRD70_19705.
2) Citrate => Isocitrate. Citrate <=> cis-Aconitate + H2O (R01325, EC 4.2.1.3). Catalysed by aconitate hydratase: acnA (HRD70_15795); aconitate hydratase 2 / 2-methylisocitrate dehydratase: acnB (HRD70_08420). Then: Isocitrate <=> cis-Aconitate + H2O (R01900, EC 4.2.1.3). Catalysed by aconitate hydratase: acnA; aconitate hydratase 2 / 2-methylisocitrate dehydratase: acnB. Alternatively: Citrate <=> Isocitrate (R01324, EC 4.2.1.3). Catalysed by aconitate hydratase: acnA; aconitate hydratase 2 / 2-methylisocitrate dehydratase: acnB.
3) Isocitrate => 2-Oxoglutarate. Isocitrate + NADP+ <=> Oxalosuccinate + NADPH + H+ (R01899, EC 1.1.1.42). Catalysed by isocitrate dehydrogenase: icd (HRD70_13550). Then: Oxalosuccinate <=> 2-Oxoglutarate + CO2 (R00268, EC 1.1.1.42). Catalysed by isocitrate dehydrogenase: icd. Alternatively: Isocitrate + NADP+ <=> 2-Oxoglutarate + CO2 + NADPH + H+ (R00267, EC 1.1.1.42). Catalysed by isocitrate dehydrogenase: icd.

[Proline biosynthesis, glutamate => proline (module M00015, complete in this genome)]
1) L-Glutamate => L-Glutamyl 5-phosphate. ATP + L-Glutamate <=> ADP + L-Glutamyl 5-phosphate (R00239, EC 2.7.2.11). Catalysed by glutamate 5-kinase: proB (HRD70_21570).
2) L-Glutamyl 5-phosphate => L-Glutamate 5-semialdehyde. L-Glutamate 5-semialdehyde + Orthophosphate + NADP+ <=> L-Glutamyl 5-phosphate + NADPH + H+ (R03313, EC 1.2.1.41). Catalysed by glutamate-5-semialdehyde dehydrogenase: proA (HRD70_21565).
3) L-Glutamate 5-semialdehyde => (S)-1-Pyrroline-5-carboxylate. L-Glutamate 5-semialdehyde <=> (S)-1-Pyrroline-5-carboxylate + H2O (R03314). Non-enzymatic.
4) (S)-1-Pyrroline-5-carboxylate => L-Proline. L-Proline + NADP+ <=> (S)-1-Pyrroline-5-carboxylate + NADPH + H+ (R01251, EC 1.5.1.2). Catalysed by pyrroline-5-carboxylate reductase: HRD70_00745.

[Arginine biosynthesis, ornithine => arginine (module M00844, complete in this genome)]
1) Carbamoyl phosphate + L-Ornithine => L-Citrulline. Carbamoyl phosphate + L-Ornithine <=> Orthophosphate + L-Citrulline (R01398, EC 2.1.3.3). Catalysed by ornithine carbamoyltransferase: argF (HRD70_07340).
2) L-Citrulline + L-Aspartate => N-(L-Arginino)succinate. ATP + L-Citrulline + L-Aspartate <=> AMP + Diphosphate + N-(L-Arginino)succinate (R01954, EC 6.3.4.5). Catalysed by argininosuccinate synthase: argG (HRD70_18480).
3) N-(L-Arginino)succinate => L-Arginine + Fumarate. N-(L-Arginino)succinate <=> Fumarate + L-Arginine (R01086, EC 4.3.2.1). Catalysed by argininosuccinate lyase: argH (HRD70_05105).

[Cysteine biosynthesis, serine => cysteine (module M00021, complete in this genome)]
1) L-Serine => O-Acetyl-L-serine. L-Serine + Acetyl-CoA <=> O-Acetyl-L-serine + CoA (R00586, EC 2.3.1.30). Catalysed by serine O-acetyltransferase: cysE (HRD70_04930), HRD70_17995.
2) O-Acetyl-L-serine + Hydrogen sulfide => L-Cysteine. O-Acetyl-L-serine + Hydrogen sulfide <=> L-Cysteine + Acetate (R00897, EC 2.5.1.47). Catalysed by cysteine synthase: cysK (HRD70_10880), HRD70_20880.

[Cysteine biosynthesis, homocysteine + serine => cysteine (module M00338, complete in this genome)]
1) L-Serine + L-Homocysteine => L-Cystathionine. L-Serine + L-Homocysteine <=> L-Cystathionine + H2O (R01290, EC 4.2.1.22). Catalysed by cystathionine beta-synthase: HRD70_12285.
2) L-Cystathionine => L-Cysteine. L-Cystathionine + H2O <=> L-Cysteine + Ammonia + 2-Oxobutanoate (R01001, EC 4.4.1.1). Catalysed by cystathionine gamma-lyase: HRD70_12280.

[Cysteine biosynthesis, methionine => cysteine (module M00609, partly present)]
1) L-Methionine => S-Adenosyl-L-methionine. Orthophosphate + Diphosphate + S-Adenosyl-L-methionine <=> ATP + L-Methionine + H2O (R00177, EC 2.5.1.6). Catalysed by S-adenosylmethionine synthetase: metK (HRD70_00675).
2) S-Adenosyl-L-methionine => S-Adenosyl-L-homocysteine. Reaction R10404. No gene is listed for this step.
3) S-Adenosyl-L-homocysteine => S-Ribosyl-L-homocysteine. S-Adenosyl-L-homocysteine + H2O <=> S-Ribosyl-L-homocysteine + Adenine (R00194, EC 3.2.2.9). Catalysed by adenosylhomocysteine nucleosidase: mtnN (HRD70_08600).
4) S-Ribosyl-L-homocysteine => L-Homocysteine. S-Ribosyl-L-homocysteine <=> (S)-4,5-Dihydroxypentane-2,3-dione + L-Homocysteine (R01291, EC 4.4.1.21). Catalysed by S-ribosylhomocysteine lyase: luxS (HRD70_09175).
5) L-Homocysteine => L-Cystathionine. Reaction R10305. No gene is listed for this step.
6) L-Cystathionine => L-Cysteine. Reaction R01001 (HRD70_12280), as in step 2 of module M00338.

[Isoleucine biosynthesis, pyruvate => 2-oxobutanoate (module M00535, partly present)]
1) Pyruvate => (R)-2-Methylmalate. Reaction R07399. No gene is listed for this step.
2) (R)-2-Methylmalate => 2-Methylmaleate. (R)-2-Methylmalate <=> 2-Methylmaleate + H2O (R03896, EC 4.2.1.35). Catalysed by 3-isopropylmalate/(R)-2-methylmalate dehydratase large subunit: leuC (HRD70_08180); 3-isopropylmalate/(R)-2-methylmalate dehydratase small subunit: leuD (HRD70_08175).
3) 2-Methylmaleate => D-erythro-3-Methylmalate. 2-Methylmaleate + H2O <=> D-erythro-3-Methylmalate (R03898, EC 4.2.1.35). Catalysed by 3-isopropylmalate/(R)-2-methylmalate dehydratase large subunit: leuC; 3-isopropylmalate/(R)-2-methylmalate dehydratase small subunit: leuD.
4) D-erythro-3-Methylmalate => 2-Oxobutanoate. 2-Oxobutanoate + CO2 + NADH + H+ <=> D-erythro-3-Methylmalate + NAD+ (R00994, EC 1.1.1.85). Catalysed by 3-isopropylmalate dehydrogenase: leuB (HRD70_08185).

[Formaldehyde assimilation, ribulose monophosphate pathway (module M00345, partly present)]
1) D-Ribulose 5-phosphate + Formaldehyde <=> D-arabino-Hex-3-ulose 6-phosphate. Reaction R05338. No gene is listed for this step.
2) D-arabino-Hex-3-ulose 6-phosphate <=> D-Fructose 6-phosphate. Reaction R05339. No gene is listed for this step.
3) D-Fructose 6-phosphate <=> D-Fructose 1,6-bisphosphate. ATP + D-Fructose 6-phosphate <=> ADP + D-Fructose 1,6-bisphosphate (R00756, EC 2.7.1.11). Catalysed by 6-phosphofructokinase 1: pfkA (HRD70_04965).
4) D-Fructose 1,6-bisphosphate <=> D-Glyceraldehyde 3-phosphate. D-Fructose 1,6-bisphosphate <=> Glycerone phosphate + D-Glyceraldehyde 3-phosphate (R01068, EC 4.1.2.13). Catalysed by fructose-bisphosphate aldolase, class II: fbaA (HRD70_00640).

[Further reactions]
N-Acetyl-L-citrulline => L-Citrulline. N-Acetyl-L-citrulline + H2O <=> Acetate + L-Citrulline (R09107, EC 3.5.1.16). Catalysed by acetylornithine deacetylase: argE.
L-Threonine => 2-Oxobutanoate. L-Threonine <=> 2-Oxobutanoate + Ammonia (R00996, EC 4.3.1.19). Catalysed by threonine dehydratase: tdcB (HRD70_00835), HRD70_04215, ilvA (HRD70_05265).
O-Phospho-L-homoserine => L-Threonine. O-Phospho-L-homoserine + H2O <=> L-Threonine + Orthophosphate (R01466, EC 4.2.3.1). Catalysed by threonine synthase: thrC (HRD70_07940).
Prephenate => L-Arogenate. Oxaloacetate + L-Arogenate <=> L-Aspartate + Prephenate (R01731, EC 2.6.1.57). Catalysed by aromatic-amino-acid transaminase: HRD70_02450.
L-Arogenate => L-Phenylalanine. L-Arogenate <=> L-Phenylalanine + H2O + CO2 (R00691, EC 4.2.1.51, 4.2.1.91). Catalysed by cyclohexadienyl dehydratase: HRD70_08890; chorismate mutase / prephenate dehydratase: pheA.
D-Ribose 5-phosphate => 5-Phospho-alpha-D-ribose 1-diphosphate. ATP + D-Ribose 5-phosphate <=> AMP + 5-Phospho-alpha-D-ribose 1-diphosphate (R01049, EC 2.7.6.1). Catalysed by ribose-phosphate pyrophosphokinase: prs (HRD70_16935).
3-Methyl-2-oxobutanoic acid => alpha-Isopropylmalate. alpha-Isopropylmalate + CoA <=> Acetyl-CoA + 3-Methyl-2-oxobutanoic acid + H2O (R01213, EC 2.3.3.13). Catalysed by 2-isopropylmalate synthase: leuA (HRD70_01025), leuA (HRD70_08190).
alpha-Isopropylmalate => (2R,3S)-3-Isopropylmalate. (2R,3S)-3-Isopropylmalate <=> alpha-Isopropylmalate (R10170, EC 4.2.1.33). Catalysed by 3-isopropylmalate/(R)-2-methylmalate dehydratase large subunit: leuC; 3-isopropylmalate/(R)-2-methylmalate dehydratase small subunit: leuD.
(2R,3S)-3-Isopropylmalate => 4-Methyl-2-oxopentanoate. (2R,3S)-3-Isopropylmalate + NAD+ <=> 4-Methyl-2-oxopentanoate + CO2 + NADH + H+ (R10052, EC 1.1.1.85). Catalysed by 3-isopropylmalate dehydrogenase: leuB.
L-Aspartate <=> Oxaloacetate. L-Aspartate + 2-Oxoglutarate <=> Oxaloacetate + L-Glutamate (R00355, EC 2.6.1.1). Catalysed by aspartate aminotransferase: HRD70_12680.
L-Aspartate => L-Asparagine. ATP + L-Aspartate + Ammonia <=> AMP + Diphosphate + L-Asparagine (R00483, EC 6.3.1.1). Catalysed by aspartate--ammonia ligase: HRD70_04485.
L-Aspartate => L-Asparagine. ATP + L-Aspartate + L-Glutamine + H2O <=> AMP + Diphosphate + L-Asparagine + L-Glutamate (R00578, EC 6.3.5.4). Catalysed by asparagine synthase (glutamine-hydrolysing): asnB (HRD70_19905).
L-Glutamate => L-Glutamine. ATP + L-Glutamate + Ammonia <=> ADP + Orthophosphate + L-Glutamine (R00253, EC 6.3.1.2). Catalysed by glutamine synthetase: glnA (HRD70_04625).
L-Glutamine => L-Glutamate. 2 L-Glutamate + NADP+ <=> L-Glutamine + 2-Oxoglutarate + NADPH + H+ (R00114, EC 1.4.1.13). Catalysed by glutamate synthase (NADPH) large chain: gltB (HRD70_01975); glutamate synthase (NADPH) small chain: HRD70_01980.
L-Threonine <=> Glycine. L-Threonine <=> Glycine + Acetaldehyde (R00751, EC 4.1.2.48). Catalysed by threonine aldolase: ltaE (HRD70_12420).
Glycine <=> L-Serine. 5,10-Methylenetetrahydrofolate + Glycine + H2O <=> Tetrahydrofolate + L-Serine (R00945, EC 2.1.2.1). Catalysed by glycine hydroxymethyltransferase: HRD70_09995.
L-Serine => Pyruvate. L-Serine <=> Pyruvate + Ammonia (R00220, EC 4.3.1.17, 4.3.1.19). Catalysed by L-serine dehydratase: HRD70_12295, HRD70_13825; threonine dehydratase: tdcB, HRD70_04215, ilvA.
2-Oxoglutarate <=> L-Glutamate. L-Alanine + 2-Oxoglutarate <=> Pyruvate + L-Glutamate (R00258, EC 2.6.1.2). Catalysed by alanine-synthesizing transaminase: HRD70_11615.
(S)-1-Pyrroline-5-carboxylate => L-Proline. L-Proline + NAD+ <=> (S)-1-Pyrroline-5-carboxylate + NADH + H+ (R01248, EC 1.5.1.2). Catalysed by pyrroline-5-carboxylate reductase: HRD70_00745.
O-Phospho-L-serine => L-Cysteine. O-Phospho-L-serine + Hydrogen sulfide <=> L-Cysteine + Orthophosphate (R07274, EC 2.5.1.47). Catalysed by cysteine synthase: cysK, HRD70_20880.
O-Acetyl-L-serine => S-Sulfo-L-cysteine. O-Acetyl-L-serine + Thiosulfate <=> S-Sulfo-L-cysteine + Acetate (R03132, EC 2.5.1.144). Catalysed by S-sulfo-L-cysteine synthase (O-acetyl-L-serine-dependent): cysM (HRD70_10830), HRD70_18000.
L-Histidinol => L-Histidine. L-Histidinol + 2 NAD+ + H2O <=> L-Histidine + 2 NADH + 2 H+ (R01158, EC 1.1.1.23). Catalysed by histidinol dehydrogenase: hisD.
L-Leucine <=> 4-Methyl-2-oxopentanoate. L-Leucine + 2-Oxoglutarate <=> 4-Methyl-2-oxopentanoate + L-Glutamate (R01090, EC 2.6.1.42). Catalysed by branched-chain amino acid aminotransferase: HRD70_05255.

[Modules complete in this genome]
Valine/isoleucine biosynthesis, pyruvate => valine / 2-oxobutanoate => isoleucine (M00019)
Serine biosynthesis, glycerate-3P => serine (M00020)
Cysteine biosynthesis, serine => cysteine (M00021)
Shikimate pathway, phosphoenolpyruvate + erythrose-4P => chorismate (M00022)
Tryptophan biosynthesis, chorismate => tryptophan (M00023)
Phenylalanine biosynthesis, chorismate => phenylpyruvate => phenylalanine (M00024)
Tyrosine biosynthesis, chorismate => HPP => tyrosine (M00025)
Histidine biosynthesis, PRPP => histidine (M00026)
Ornithine biosynthesis, glutamate => ornithine (M00028)
Cysteine biosynthesis, homocysteine + serine => cysteine (M00338)
Citrate cycle, first carbon oxidation, oxaloacetate => 2-oxoglutarate (M00010)
Glycolysis, core module involving three-carbon compounds (M00002)
PRPP biosynthesis, ribose-5P => PRPP (M00005)
Pentose phosphate pathway, non-oxidative phase, fructose-6P => ribose-5P (M00007)
Proline biosynthesis, glutamate => proline (M00015)
Lysine biosynthesis, succinyl-DAP pathway, aspartate => lysine (M00016)
Methionine biosynthesis, aspartate => homoserine => methionine (M00017)
Threonine biosynthesis, aspartate => homoserine => threonine (M00018)
Isoleucine biosynthesis, threonine => 2-oxobutanoate => isoleucine (M00570)
Leucine biosynthesis, 2-oxoisovalerate => 2-oxoisocaproate (M00432)
Arginine biosynthesis, ornithine => arginine (M00844)
